Vitamin A metabolism in Bacillus wiedmannii MM3
Subsystem of AGORA2 Bacillus wiedmannii MM3, a genome-scale metabolic model of Bacillus wiedmannii MM3, version 2.01. It holds 4 reactions and 11 genes.

1. Retinol Dehydrogenase (All-Trans) (RDH1), EC 1.1.1.1, 1.1.1.105
   NAD+ + All-trans-Retinol <-> H+ + NADH + All-trans-Retinal  (cytosol)
   Genes: BCERE0006_RS10435 or BCERE0006_RS12900 or WP_000644613.1 or BCERE0006_RS20685 or WP_000437353.1 or WP_001158511.1 or WP_000546079.1 or WP_000865795.1

2. Retinol Isomerase (11-Cis) (RETI1), EC 5.2.1.7
   All-trans-Retinol <-> 11-cis-retinol  (cytosol)
   Genes: WP_001231043.1

3. Long-Chain-Alcohol O-Fatty-Acyltransferase (HMR_6671), EC 2.3.1.75, 2.3.1.76, 2.3.1.135
   Palmitoyl-CoA (n-C16:0CoA) + 11-cis-retinol <-> 11-Cis-Retinyl-Palmitate + CoA  (cytosol)
   Genes: BCERE0006_RS25620 or WP_000067215.1

4. Acyl-CoA:retinol O-acyltransferase (RTNLAT)
   Acyl coenzyme A + All-trans-Retinol <-> Retinyl Ester + CoA + H+  (cytosol)
   Genes: WP_000067215.1 or BCERE0006_RS25620